Glycine, serine and threonine metabolism in an organism that the file does not name
Subsystem of ecKmarx (ecModels, model), a genome-scale metabolic model of an organism that the file does not name. It holds 91 reactions and 34 genes.

1. 3-Phospho-D-glycerate:NAD+ 2-oxidoreductase (r_0626), EC 1.1.1.95
   3-phosphoglycerate + NAD → 3-phospho-hydroxypyruvate + H+ + NADH  (cytoplasm)
   Genes: SER3

2. 3-Phosphoserine:2-oxoglutarate aminotransferase (r_0638), EC 2.6.1.52
   3-phospho-hydroxypyruvate + L-glutamate → 2-oxoglutarate + 3-phospho-serine  (cytoplasm)
   Genes: SER1

3. Glycine:2-oxoglutarate aminotransferase (r_0611), EC 2.6.1.4, 2.6.1.44
   2-oxoglutarate + L-glycine → glyoxylate + L-glutamate  (cytoplasm)
   Genes: AGX1

4. O-phospho-L-serine phosphohydrolase (r_0613), EC 3.1.3.3
   3-phospho-serine + H2O → L-serine + phosphate  (cytoplasm)
   Genes: SER2

5. L-serine ammonia-lyase (arm) (arm_r_0609)
   L-serine → pmet_r_0609  (cytoplasm)
   Genes: CHA1 or ILV1 or SDL1

6. L-serine ammonia-lyase (No1) (r_0609No1)
   pmet_r_0609 + 9.6787e-07 prot_W0T2K0 → ammonium + pyruvate  (cytoplasm)
   Genes: CHA1

7. L-serine ammonia-lyase (reversible) (arm) (arm_r_0609_REV)
   ammonium + pyruvate → pmet_r_0609_REV  (cytoplasm)
   Genes: CHA1 or ILV1 or SDL1

8. L-serine ammonia-lyase (reversible) (No1) (r_0609_REVNo1)
   9.6787e-07 prot_W0T2K0 + pmet_r_0609_REV → L-serine  (cytoplasm)
   Genes: CHA1

9. L-serine hydro-lyase (adding homocysteine; L-cystathionine-forming) (No1) (r_0621No1)
   L-homocysteine + L-serine + 1.292e-05 prot_W0T7F7 → H2O + L-cystathionine  (cytoplasm)
   Genes: CYS4

10. L-cystathionine cysteine-lyase (deaminating; 2-oxobutanoate-forming) (r_0620), EC 4.4.1.1
   H2O + L-cystathionine → 2-oxobutanoate + ammonium + L-cysteine  (cytoplasm)
   Genes: CYS3 or KLMA_80406

11. CDP-diacylglycerol:L-serine 3-phosphatidyltransferase (No1) (r_0632No1)
   CDP-diacylglycerol + L-serine + 8.547e-07 prot_W0T5M1 → CMP + phosphatidyl-L-serine  (cytoplasm)
   Genes: CHO1

12. L-serine hydro-lyase [adding 1-C-(indol-3-yl)glycerol 3-phosphate; L-tryptophan and glyceraldehyde-3-phosphate-forming] (No1) (r_0635No1)
   1-C-(indol-3-yl)glycerol 3-phosphate + L-serine + 5.76183e-06 prot_W0T8T6 → D-glyceraldehyde 3-phosphate + H2O + L-tryptophan  (cytoplasm)
   Genes: TRP5

13. 5,10-Methylenetetrahydrofolate:glycine hydroxymethyltransferase (reversible) (arm) (arm_r_0616_REV)
   L-serine + THF → pmet_r_0616_REV  (cytoplasm)
   Genes: SHM1 or SHM2

14. 5,10-Methylenetetrahydrofolate:glycine hydroxymethyltransferase (reversible) (No1) (r_0616_REVNo1)
   1.8519e-05 prot_W0TF11 + pmet_r_0616_REV → 5,10-methylenetetrahydrofolate + 2 H+ + H2O + L-glycine  (cytoplasm)
   Genes: SHM1

15. 5,10-Methylenetetrahydrofolate:glycine hydroxymethyltransferase (arm) (arm_r_0616)
   5,10-methylenetetrahydrofolate + 2 H+ + H2O + L-glycine → pmet_r_0616  (cytoplasm)
   Genes: SHM1 or SHM2

16. 5,10-Methylenetetrahydrofolate:glycine hydroxymethyltransferase (No1) (r_0616No1)
   pmet_r_0616 + 1.7581e-05 prot_W0TF11 → L-serine + THF  (cytoplasm)
   Genes: SHM1

17. S-aminomethyldihydrolipoylprotein:(6S)-tetrahydrofolate aminomethyltransferase (ammonia-forming) (No1) (r_0637No1)
   S(8)-aminomethyldihydrolipoylprotein + THF + 1.3291e-05 prot_W0TBW1 → 5,10-methylenetetrahydrofolate + ammonium + dihydrolipoylprotein + H+  (cytoplasm)
   Genes: GCV1

18. dihydrolipoylprotein:NAD+ oxidoreductase (No1) (r_0607No1)
   dihydrolipoylprotein + NAD + 3.0899e-07 prot_W0TFW6 → H+ + lipoylprotein + NADH  (cytoplasm)
   Genes: LPD1

19. glycine:lipoylprotein oxidoreductase (decarboxylating and acceptor-aminomethylating) (No1) (r_0636No1)
   L-glycine + lipoylprotein + 4.5687e-05 prot_W0TBH5 → carbon dioxide + S(8)-aminomethyldihydrolipoylprotein  (cytoplasm)
   Genes: GCV2

20. 5,10-Methylenetetrahydrofolate:glycine hydroxymethyltransferase (No2) (r_0616No2)
   pmet_r_0616 + 1.7581e-05 prot_W0T6S6 → L-serine + THF  (cytoplasm)
   Genes: SHM2

21. glycine:oxygen oxidoreductase (deaminating); (r_0610), EC 1.4.3.3, 1.4.3.19
   H2O + L-glycine + oxygen → ammonium + glyoxylate + hydrogen peroxide  (cytoplasm)
   Genes: DAO1 or dao1 or dao1

22. L-threonine acetaldehyde-lyase (glycine-forming) (reversible) (r_0614_REV), EC 4.1.2.5
   acetaldehyde + L-glycine → L-threonine  (cytoplasm)
   Genes: GLY1 or GLY1

23. L-threonine acetaldehyde-lyase (glycine-forming) (r_0614), EC 4.1.2.5
   L-threonine → acetaldehyde + L-glycine  (cytoplasm)
   Genes: GLY1 or GLY1

24. L-Allothreonine acetaldehyde-lyase (reversible) (r_0639_REV), EC 4.1.2.5
   acetaldehyde + L-glycine → L-allothreonine  (cytoplasm)
   Genes: GLY1 or GLY1

25. L-Allothreonine acetaldehyde-lyase (r_0639), EC 4.1.2.5
   L-allothreonine → acetaldehyde + L-glycine  (cytoplasm)
   Genes: GLY1 or GLY1

26. L-threonine ammonia-lyase (2-oxobutanoate-forming) (No1) (r_0618No1)
   L-threonine + 9.6787e-07 prot_W0TDS0 → 2-oxobutanoate + ammonium  (cytoplasm)
   Genes: ILV1

27. 5,10-Methylenetetrahydrofolate:glycine hydroxymethyltransferase (reversible) (No2) (r_0616_REVNo2)
   1.8519e-05 prot_W0T6S6 + pmet_r_0616_REV → 5,10-methylenetetrahydrofolate + 2 H+ + H2O + L-glycine  (cytoplasm)
   Genes: SHM2

28. L-serine ammonia-lyase (reversible) (No2) (r_0609_REVNo2)
   9.6787e-07 prot_W0TDS0 + pmet_r_0609_REV → L-serine  (cytoplasm)
   Genes: ILV1

29. L-serine ammonia-lyase (reversible) (No3) (r_0609_REVNo3)
   9.6787e-07 prot_W0T6Q1 + pmet_r_0609_REV → L-serine  (cytoplasm)
   Genes: SDL1

30. L-serine ammonia-lyase (No2) (r_0609No2)
   pmet_r_0609 + 9.6787e-07 prot_W0TDS0 → ammonium + pyruvate  (cytoplasm)
   Genes: ILV1

31. L-serine ammonia-lyase (No3) (r_0609No3)
   pmet_r_0609 + 9.6787e-07 prot_W0T6Q1 → ammonium + pyruvate  (cytoplasm)
   Genes: SDL1

32. dihydrolipoylprotein:NAD+ oxidoreductase (No1) (r_0608No1)
   dihydrolipoylprotein [mitochondrion] + NAD [mitochondrion] + 3.0899e-07 prot_W0TFW6 [cytoplasm] → H+ [mitochondrion] + lipoylprotein [mitochondrion] + NADH [mitochondrion]
   Genes: LPD1

33. ATP:L-aspartate 4-phosphotransferase (No1) (r_0612No1)
   ATP + L-aspartate + 1.2237e-06 prot_W0TC56 → 4-phospho-L-aspartate + ADP + H+  (cytoplasm)
   Genes: HOM3

34. L-Aspartate-4-semialdehyde:NADP+ oxidoreductase (phosphorylating) (r_0634), EC 1.2.1.11
   4-phospho-L-aspartate + 2 H+ + NADPH → L-aspartate 4-semialdehyde + NADP(+) + phosphate  (cytoplasm)
   Genes: HOM2

35. L-Homoserine:NAD+ oxidoreductase (reversible) (No1) (r_0628_REVNo1)
   H+ + L-aspartate 4-semialdehyde + NADH + 1.2302e-05 prot_W0TAS9 → L-homoserine + NAD  (cytoplasm)
   Genes: HOM6

36. ATP:L-homoserine O-phosphotransferase (r_0627), EC 2.7.1.39
   ATP + L-homoserine → ADP + H+ + O-phospho-L-homoserine  (cytoplasm)
   Genes: THR1

37. O-phospho-L-homoserine phosphate-lyase (adding water;L-threonine-forming) (r_0625), EC 4.2.3.1
   H2O + O-phospho-L-homoserine → L-threonine + phosphate  (cytoplasm)
   Genes: THR4

38. L-Homoserine:NAD+ oxidoreductase (No1) (r_0628No1)
   L-homoserine + NAD + 2.7367e-05 prot_W0TAS9 → H+ + L-aspartate 4-semialdehyde + NADH  (cytoplasm)
   Genes: HOM6

39. L-homoserine:NADP+ oxidoreductase (reversible) (No1) (r_0630_REVNo1)
   H+ + L-aspartate 4-semialdehyde + NADPH + 1.2302e-05 prot_W0TAS9 → L-homoserine + NADP(+)  (cytoplasm)
   Genes: HOM6

40. L-homoserine:NADP+ oxidoreductase (No1) (r_0630No1)
   L-homoserine + NADP(+) + 2.7367e-05 prot_W0TAS9 → H+ + L-aspartate 4-semialdehyde + NADPH  (cytoplasm)
   Genes: HOM6

41. D-Glycerate:NADP+ 2-oxidoreductase (r_0624), EC 1.1.1.79, 1.1.1.81
   D-glycerate + NADP(+) → H+ + hydroxypyruvate + NADPH  (cytoplasm)
   Genes: GOR1

42. D-Glycerate:NAD+ 2-oxidoreductase (reversible) (r_0622_REV), EC 1.1.1.26, 1.1.1.29, 1.1.1.81
   H+ + hydroxypyruvate + NADH → D-glycerate + NAD  (cytoplasm)
   Genes: GOR1

43. D-Glycerate:NAD+ 2-oxidoreductase (r_0622), EC 1.1.1.26, 1.1.1.29, 1.1.1.81
   D-glycerate + NAD → H+ + hydroxypyruvate + NADH  (cytoplasm)
   Genes: GOR1

44. D-Glycerate:NADP+ 2-oxidoreductase (reversible) (r_0624_REV), EC 1.1.1.79, 1.1.1.81
   H+ + hydroxypyruvate + NADPH → D-glycerate + NADP(+)  (cytoplasm)
   Genes: GOR1

45. choline[c]+NADP(+)[c]<=>betaine aldehyde[c]+H+[c]+NADPH[c] (arm) (arm_r_0641)
   choline + NADP(+) → pmet_r_0641  (cytoplasm)
   Genes: ADH1 or ADH2 or ADH3 or ADH4 or ADH4a or SFA1 or adh

46. choline[c]+NADP(+)[c]<=>betaine aldehyde[c]+H+[c]+NADPH[c] (No1) (r_0641No1)
   3.1458e-06 prot_W0TBC6 + pmet_r_0641 → betaine aldehyde + H+ + NADPH  (cytoplasm)
   Genes: ADH1

47. choline[c]+NAD[c]<=>betaine aldehyde[c]+H+[c]+NADH[c] (reversible) (arm) (arm_r_0640_REV)
   betaine aldehyde + H+ + NADH → pmet_r_0640_REV  (cytoplasm)
   Genes: ADH1 or ADH2 or ADH3 or ADH4 or ADH4a or SFA1 or adh

48. choline[c]+NAD[c]<=>betaine aldehyde[c]+H+[c]+NADH[c] (reversible) (No1) (r_0640_REVNo1)
   8.0515e-06 prot_W0TBC6 + pmet_r_0640_REV → choline + NAD  (cytoplasm)
   Genes: ADH1

49. choline[c]+NAD[c]<=>betaine aldehyde[c]+H+[c]+NADH[c] (arm) (arm_r_0640)
   choline + NAD → pmet_r_0640  (cytoplasm)
   Genes: ADH1 or ADH2 or ADH3 or ADH4 or ADH4a or SFA1 or adh

50. choline[c]+NAD[c]<=>betaine aldehyde[c]+H+[c]+NADH[c] (No1) (r_0640No1)
   3.1458e-06 prot_W0TBC6 + pmet_r_0640 → betaine aldehyde + H+ + NADH  (cytoplasm)
   Genes: ADH1

51. choline[c]+NADP(+)[c]<=>betaine aldehyde[c]+H+[c]+NADPH[c] (reversible) (arm) (arm_r_0641_REV)
   betaine aldehyde + H+ + NADPH → pmet_r_0641_REV  (cytoplasm)
   Genes: ADH1 or ADH2 or ADH3 or ADH4 or ADH4a or SFA1 or adh

52. choline[c]+NADP(+)[c]<=>betaine aldehyde[c]+H+[c]+NADPH[c] (reversible) (No1) (r_0641_REVNo1)
   3.1458e-06 prot_W0TBC6 + pmet_r_0641_REV → choline + NADP(+)  (cytoplasm)
   Genes: ADH1

53. choline[c]+NADP(+)[c]<=>betaine aldehyde[c]+H+[c]+NADPH[c] (reversible) (No2) (r_0641_REVNo2)
   3.1458e-06 prot_W0TDP8 + pmet_r_0641_REV → choline + NADP(+)  (cytoplasm)
   Genes: ADH2

54. choline[c]+NADP(+)[c]<=>betaine aldehyde[c]+H+[c]+NADPH[c] (reversible) (No3) (r_0641_REVNo3)
   3.1458e-06 prot_W0TG45 + pmet_r_0641_REV → choline + NADP(+)  (cytoplasm)
   Genes: ADH3

55. choline[c]+NADP(+)[c]<=>betaine aldehyde[c]+H+[c]+NADPH[c] (reversible) (No4) (r_0641_REVNo4)
   3.1458e-06 prot_W0T723 + pmet_r_0641_REV → choline + NADP(+)  (cytoplasm)
   Genes: ADH4

56. choline[c]+NADP(+)[c]<=>betaine aldehyde[c]+H+[c]+NADPH[c] (reversible) (No5) (r_0641_REVNo5)
   3.1458e-06 prot_W0T5Y2 + pmet_r_0641_REV → choline + NADP(+)  (cytoplasm)
   Genes: ADH4a

57. choline[c]+NADP(+)[c]<=>betaine aldehyde[c]+H+[c]+NADPH[c] (reversible) (No6) (r_0641_REVNo6)
   3.1458e-06 prot_W0TFU0 + pmet_r_0641_REV → choline + NADP(+)  (cytoplasm)
   Genes: SFA1

58. choline[c]+NADP(+)[c]<=>betaine aldehyde[c]+H+[c]+NADPH[c] (reversible) (No7) (r_0641_REVNo7)
   3.1458e-06 prot_W0TC93 + pmet_r_0641_REV → choline + NADP(+)  (cytoplasm)
   Genes: adh

59. choline[c]+NAD[c]<=>betaine aldehyde[c]+H+[c]+NADH[c] (No2) (r_0640No2)
   3.1458e-06 prot_W0TDP8 + pmet_r_0640 → betaine aldehyde + H+ + NADH  (cytoplasm)
   Genes: ADH2

60. choline[c]+NAD[c]<=>betaine aldehyde[c]+H+[c]+NADH[c] (No3) (r_0640No3)
   3.1458e-06 prot_W0TG45 + pmet_r_0640 → betaine aldehyde + H+ + NADH  (cytoplasm)
   Genes: ADH3

61. choline[c]+NAD[c]<=>betaine aldehyde[c]+H+[c]+NADH[c] (No4) (r_0640No4)
   3.1458e-06 prot_W0T723 + pmet_r_0640 → betaine aldehyde + H+ + NADH  (cytoplasm)
   Genes: ADH4

62. choline[c]+NAD[c]<=>betaine aldehyde[c]+H+[c]+NADH[c] (No5) (r_0640No5)
   3.1458e-06 prot_W0T5Y2 + pmet_r_0640 → betaine aldehyde + H+ + NADH  (cytoplasm)
   Genes: ADH4a

63. choline[c]+NAD[c]<=>betaine aldehyde[c]+H+[c]+NADH[c] (No6) (r_0640No6)
   3.1458e-06 prot_W0TFU0 + pmet_r_0640 → betaine aldehyde + H+ + NADH  (cytoplasm)
   Genes: SFA1

64. choline[c]+NAD[c]<=>betaine aldehyde[c]+H+[c]+NADH[c] (No7) (r_0640No7)
   3.1458e-06 prot_W0TC93 + pmet_r_0640 → betaine aldehyde + H+ + NADH  (cytoplasm)
   Genes: adh

65. choline[c]+NAD[c]<=>betaine aldehyde[c]+H+[c]+NADH[c] (reversible) (No2) (r_0640_REVNo2)
   8.0515e-06 prot_W0TDP8 + pmet_r_0640_REV → choline + NAD  (cytoplasm)
   Genes: ADH2

66. choline[c]+NAD[c]<=>betaine aldehyde[c]+H+[c]+NADH[c] (reversible) (No3) (r_0640_REVNo3)
   8.0515e-06 prot_W0TG45 + pmet_r_0640_REV → choline + NAD  (cytoplasm)
   Genes: ADH3

67. choline[c]+NAD[c]<=>betaine aldehyde[c]+H+[c]+NADH[c] (reversible) (No4) (r_0640_REVNo4)
   8.0515e-06 prot_W0T723 + pmet_r_0640_REV → choline + NAD  (cytoplasm)
   Genes: ADH4

68. choline[c]+NAD[c]<=>betaine aldehyde[c]+H+[c]+NADH[c] (reversible) (No5) (r_0640_REVNo5)
   8.0515e-06 prot_W0T5Y2 + pmet_r_0640_REV → choline + NAD  (cytoplasm)
   Genes: ADH4a

69. choline[c]+NAD[c]<=>betaine aldehyde[c]+H+[c]+NADH[c] (reversible) (No6) (r_0640_REVNo6)
   8.0515e-06 prot_W0TFU0 + pmet_r_0640_REV → choline + NAD  (cytoplasm)
   Genes: SFA1

70. choline[c]+NAD[c]<=>betaine aldehyde[c]+H+[c]+NADH[c] (reversible) (No7) (r_0640_REVNo7)
   8.0515e-06 prot_W0TC93 + pmet_r_0640_REV → choline + NAD  (cytoplasm)
   Genes: adh

71. choline[c]+NADP(+)[c]<=>betaine aldehyde[c]+H+[c]+NADPH[c] (No2) (r_0641No2)
   3.1458e-06 prot_W0TDP8 + pmet_r_0641 → betaine aldehyde + H+ + NADPH  (cytoplasm)
   Genes: ADH2

72. choline[c]+NADP(+)[c]<=>betaine aldehyde[c]+H+[c]+NADPH[c] (No3) (r_0641No3)
   3.1458e-06 prot_W0TG45 + pmet_r_0641 → betaine aldehyde + H+ + NADPH  (cytoplasm)
   Genes: ADH3

73. choline[c]+NADP(+)[c]<=>betaine aldehyde[c]+H+[c]+NADPH[c] (No4) (r_0641No4)
   3.1458e-06 prot_W0T723 + pmet_r_0641 → betaine aldehyde + H+ + NADPH  (cytoplasm)
   Genes: ADH4

74. choline[c]+NADP(+)[c]<=>betaine aldehyde[c]+H+[c]+NADPH[c] (No5) (r_0641No5)
   3.1458e-06 prot_W0T5Y2 + pmet_r_0641 → betaine aldehyde + H+ + NADPH  (cytoplasm)
   Genes: ADH4a

75. choline[c]+NADP(+)[c]<=>betaine aldehyde[c]+H+[c]+NADPH[c] (No6) (r_0641No6)
   3.1458e-06 prot_W0TFU0 + pmet_r_0641 → betaine aldehyde + H+ + NADPH  (cytoplasm)
   Genes: SFA1

76. choline[c]+NADP(+)[c]<=>betaine aldehyde[c]+H+[c]+NADPH[c] (No7) (r_0641No7)
   3.1458e-06 prot_W0TC93 + pmet_r_0641 → betaine aldehyde + H+ + NADPH  (cytoplasm)
   Genes: adh

77. L-threonine ammonia-lyase (2-oxobutanoate-forming) (No1) (r_0619No1)
   L-threonine [mitochondrion] + 9.6787e-07 prot_W0TDS0 [cytoplasm] → 2-oxobutanoate [mitochondrion] + ammonium [mitochondrion]
   Genes: ILV1

78. D-Glycerate:NAD+ 2-oxidoreductase (r_0623), EC 1.1.1.26, 1.1.1.29, 1.1.1.81
   D-glycerate + NAD → H+ + hydroxypyruvate + NADH  (mitochondrion)
   Genes: GOR1

79. D-Glycerate:NAD+ 2-oxidoreductase (reversible) (r_0623_REV), EC 1.1.1.26, 1.1.1.29, 1.1.1.81
   H+ + hydroxypyruvate + NADH → D-glycerate + NAD  (mitochondrion)
   Genes: GOR1

80. succinyl-CoA:glycine C-succinyltransferase (decarboxylating) (No1) (r_0615No1)
   H+ [mitochondrion] + L-glycine [mitochondrion] + succinyl-CoA [mitochondrion] + 0.00042215 prot_W0T8W7 [cytoplasm] → 5-aminolevulinate [mitochondrion] + carbon dioxide [mitochondrion] + coenzyme A [mitochondrion]
   Genes: HEM1

81. 5,10-Methylenetetrahydrofolate:glycine hydroxymethyltransferase (arm) (arm_r_0617)
   5,10-methylenetetrahydrofolate + 2 H+ + H2O + L-glycine → pmet_r_0617  (mitochondrion)
   Genes: SHM1 or SHM2

82. 5,10-Methylenetetrahydrofolate:glycine hydroxymethyltransferase (No1) (r_0617No1)
   1.7581e-05 prot_W0TF11 [cytoplasm] + pmet_r_0617 [mitochondrion] → L-serine [mitochondrion] + THF [mitochondrion]
   Genes: SHM1

83. CDP-diacylglycerol:L-serine 3-phosphatidyltransferase (No1) (r_0633No1)
   CDP-diacylglycerol [mitochondrion] + L-serine [mitochondrion] + 8.547e-07 prot_W0T5M1 [cytoplasm] → CMP [mitochondrion] + phosphatidyl-L-serine [mitochondrion]
   Genes: CHO1

84. 5,10-Methylenetetrahydrofolate:glycine hydroxymethyltransferase (reversible) (arm) (arm_r_0617_REV)
   L-serine + THF → pmet_r_0617_REV  (mitochondrion)
   Genes: SHM1 or SHM2

85. 5,10-Methylenetetrahydrofolate:glycine hydroxymethyltransferase (reversible) (No1) (r_0617_REVNo1)
   1.8519e-05 prot_W0TF11 [cytoplasm] + pmet_r_0617_REV [mitochondrion] → 5,10-methylenetetrahydrofolate [mitochondrion] + 2 H+ [mitochondrion] + H2O [mitochondrion] + L-glycine [mitochondrion]
   Genes: SHM1

86. 5,10-Methylenetetrahydrofolate:glycine hydroxymethyltransferase (reversible) (No2) (r_0617_REVNo2)
   1.8519e-05 prot_W0T6S6 [cytoplasm] + pmet_r_0617_REV [mitochondrion] → 5,10-methylenetetrahydrofolate [mitochondrion] + 2 H+ [mitochondrion] + H2O [mitochondrion] + L-glycine [mitochondrion]
   Genes: SHM2

87. 5,10-Methylenetetrahydrofolate:glycine hydroxymethyltransferase (No2) (r_0617No2)
   1.7581e-05 prot_W0T6S6 [cytoplasm] + pmet_r_0617 [mitochondrion] → L-serine [mitochondrion] + THF [mitochondrion]
   Genes: SHM2

88. L-Homoserine:NAD+ oxidoreductase (No1) (r_0629No1)
   L-homoserine [mitochondrion] + NAD [mitochondrion] + 2.7367e-05 prot_W0TAS9 [cytoplasm] → H+ [mitochondrion] + L-aspartate 4-semialdehyde [mitochondrion] + NADH [mitochondrion]
   Genes: HOM6

89. L-Homoserine:NAD+ oxidoreductase (reversible) (No1) (r_0629_REVNo1)
   H+ [mitochondrion] + L-aspartate 4-semialdehyde [mitochondrion] + NADH [mitochondrion] + 1.2302e-05 prot_W0TAS9 [cytoplasm] → L-homoserine [mitochondrion] + NAD [mitochondrion]
   Genes: HOM6

90. L-homoserine:NADP+ oxidoreductase (No1) (r_0631No1)
   L-homoserine [mitochondrion] + NADP(+) [mitochondrion] + 2.7367e-05 prot_W0TAS9 [cytoplasm] → H+ [mitochondrion] + L-aspartate 4-semialdehyde [mitochondrion] + NADPH [mitochondrion]
   Genes: HOM6

91. L-homoserine:NADP+ oxidoreductase (reversible) (No1) (r_0631_REVNo1)
   H+ [mitochondrion] + L-aspartate 4-semialdehyde [mitochondrion] + NADPH [mitochondrion] + 1.2302e-05 prot_W0TAS9 [cytoplasm] → L-homoserine [mitochondrion] + NADP(+) [mitochondrion]
   Genes: HOM6

Genes: DAO1, dao1, AGX1, SER2, GLY1, CYS3, KLMA_80406, GOR1, THR4, SER3, THR1, HOM2, SER1, LPD1, CHA1, ILV1, SDL1, HOM3, HEM1, SHM1, SHM2, CYS4, HOM6, CHO1, TRP5, GCV2, GCV1, ADH1, ADH2, ADH3, ADH4, ADH4a, SFA1, adh